Fatty acid biosynthesis - Zobellella sp. An-6
KEGG pathway zon00061
Organism: Zobellella sp. An-6 (Prokaryotes > Bacteria > other Gammaproteobacteria > Aeromonadales)
Projected from a reference pathway through KEGG orthologs, so not all of it need apply to this organism.
Only part of this genome's gene assignments is listed here.
Class: Metabolism > Lipid metabolism

## Reactions
- Acetyl-[acyl-carrier protein] + Malonyl-[acyl-carrier protein] => Acetoacetyl-[acp]. Acetyl-[acyl-carrier protein] + Malonyl-[acyl-carrier protein] <=> Acetoacetyl-[acp] + CO2 + Acyl-carrier protein (R04355, EC 2.3.1.41). Catalysed by 3-oxoacyl-[acyl-carrier-protein] synthase I: fabB (ACT7DK_08225).
- (3R)-3-Hydroxybutanoyl-[acyl-carrier protein] <=> But-2-enoyl-[acyl-carrier protein]. (3R)-3-Hydroxybutanoyl-[acyl-carrier protein] <=> But-2-enoyl-[acyl-carrier protein] + H2O (R04428, EC 4.2.1.59). Catalysed by 3-hydroxyacyl-[acyl-carrier protein] dehydratase / trans-2-decenoyl-[acyl-carrier protein] isomerase: fabA (ACT7DK_09885).
- Butyryl-[acp] + Malonyl-[acyl-carrier protein] => 3-Oxohexanoyl-[acp]. Butyryl-[acp] + Malonyl-[acyl-carrier protein] <=> 3-Oxohexanoyl-[acp] + CO2 + Acyl-carrier protein (R04952, EC 2.3.1.41). Catalysed by 3-oxoacyl-[acyl-carrier-protein] synthase I: fabB.
- (3R)-3-Hydroxyhexanoyl-[acyl-carrier protein] <=> trans-Hex-2-enoyl-[acp]. (3R)-3-Hydroxyhexanoyl-[acyl-carrier protein] <=> trans-Hex-2-enoyl-[acp] + H2O (R04954, EC 4.2.1.59). Catalysed by 3-hydroxyacyl-[acyl-carrier protein] dehydratase / trans-2-decenoyl-[acyl-carrier protein] isomerase: fabA.
- Hexanoyl-[acp] + Malonyl-[acyl-carrier protein] => 3-Oxooctanoyl-[acp]. Hexanoyl-[acp] + Malonyl-[acyl-carrier protein] <=> 3-Oxooctanoyl-[acp] + CO2 + Acyl-carrier protein (R04957, EC 2.3.1.41). Catalysed by 3-oxoacyl-[acyl-carrier-protein] synthase I: fabB.
- (3R)-3-Hydroxyoctanoyl-[acyl-carrier protein] <=> trans-Oct-2-enoyl-[acp]. (3R)-3-Hydroxyoctanoyl-[acyl-carrier protein] <=> trans-Oct-2-enoyl-[acp] + H2O (R04537, EC 4.2.1.59). Catalysed by 3-hydroxyacyl-[acyl-carrier protein] dehydratase / trans-2-decenoyl-[acyl-carrier protein] isomerase: fabA.
- Octanoyl-[acp] + Malonyl-[acyl-carrier protein] => 3-Oxodecanoyl-[acp]. Octanoyl-[acp] + Malonyl-[acyl-carrier protein] <=> 3-Oxodecanoyl-[acp] + CO2 + Acyl-carrier protein (R04960, EC 2.3.1.41). Catalysed by 3-oxoacyl-[acyl-carrier-protein] synthase I: fabB.
- (3R)-3-Hydroxydecanoyl-[acyl-carrier protein] <=> trans-Dec-2-enoyl-[acp]. (3R)-3-Hydroxydecanoyl-[acyl-carrier protein] <=> trans-Dec-2-enoyl-[acp] + H2O (R04535, EC 4.2.1.59). Catalysed by 3-hydroxyacyl-[acyl-carrier protein] dehydratase / trans-2-decenoyl-[acyl-carrier protein] isomerase: fabA.
- Decanoyl-[acp] + Malonyl-[acyl-carrier protein] => 3-Oxododecanoyl-[acp]. Decanoyl-[acp] + Malonyl-[acyl-carrier protein] <=> 3-Oxododecanoyl-[acp] + CO2 + Acyl-carrier protein (R04963, EC 2.3.1.41). Catalysed by 3-oxoacyl-[acyl-carrier-protein] synthase I: fabB.
- (3R)-3-Hydroxydodecanoyl-[acyl-carrier protein] <=> trans-Dodec-2-enoyl-[acp]. (3R)-3-Hydroxydodecanoyl-[acyl-carrier protein] <=> trans-Dodec-2-enoyl-[acp] + H2O (R04965, EC 4.2.1.59). Catalysed by 3-hydroxyacyl-[acyl-carrier protein] dehydratase / trans-2-decenoyl-[acyl-carrier protein] isomerase: fabA.
- Dodecanoyl-[acyl-carrier protein] + Malonyl-[acyl-carrier protein] => 3-Oxotetradecanoyl-[acp]. Dodecanoyl-[acyl-carrier protein] + Malonyl-[acyl-carrier protein] <=> 3-Oxotetradecanoyl-[acp] + CO2 + Acyl-carrier protein (R04726, EC 2.3.1.41). Catalysed by 3-oxoacyl-[acyl-carrier-protein] synthase I: fabB.
- (3R)-3-Hydroxytetradecanoyl-[acyl-carrier protein] <=> trans-Tetradec-2-enoyl-[acp]. (3R)-3-Hydroxytetradecanoyl-[acyl-carrier protein] <=> trans-Tetradec-2-enoyl-[acp] + H2O (R04568, EC 4.2.1.59). Catalysed by 3-hydroxyacyl-[acyl-carrier protein] dehydratase / trans-2-decenoyl-[acyl-carrier protein] isomerase: fabA.
- Tetradecanoyl-[acp] + Malonyl-[acyl-carrier protein] => 3-Oxohexadecanoyl-[acp]. Tetradecanoyl-[acp] + Malonyl-[acyl-carrier protein] <=> 3-Oxohexadecanoyl-[acp] + CO2 + Acyl-carrier protein (R04968, EC 2.3.1.41). Catalysed by 3-oxoacyl-[acyl-carrier-protein] synthase I: fabB.
- (3R)-3-Hydroxypalmitoyl-[acyl-carrier protein] <=> trans-Hexadec-2-enoyl-[acp]. (3R)-3-Hydroxypalmitoyl-[acyl-carrier protein] <=> trans-Hexadec-2-enoyl-[acp] + H2O (R04544, EC 4.2.1.59). Catalysed by 3-hydroxyacyl-[acyl-carrier protein] dehydratase / trans-2-decenoyl-[acyl-carrier protein] isomerase: fabA.
- Acetyl-CoA <=> Malonyl-CoA. ATP + Acetyl-CoA + HCO3- <=> ADP + Orthophosphate + Malonyl-CoA (R00742, EC 6.4.1.2). Catalysed by acetyl-CoA carboxylase, biotin carboxylase subunit: accC (ACT7DK_04170).
- Acyl-[acyl-carrier protein] + Malonyl-[acyl-carrier protein] => 3-Oxoacyl-[acyl-carrier protein]. Acyl-[acyl-carrier protein] + Malonyl-[acyl-carrier protein] <=> 3-Oxoacyl-[acyl-carrier protein] + CO2 + Acyl-carrier protein (R02768, EC 2.3.1.41). Catalysed by 3-oxoacyl-[acyl-carrier-protein] synthase I: fabB.
- (3R)-3-Hydroxyacyl-[acyl-carrier protein] <=> trans-2,3-Dehydroacyl-[acyl-carrier protein]. (3R)-3-Hydroxyacyl-[acyl-carrier protein] <=> trans-2,3-Dehydroacyl-[acyl-carrier protein] + H2O (R10208, EC 4.2.1.59). Catalysed by 3-hydroxyacyl-[acyl-carrier protein] dehydratase / trans-2-decenoyl-[acyl-carrier protein] isomerase: fabA.
- Hexadecanoyl-[acp] + Malonyl-[acyl-carrier protein] => 3-Oxostearoyl-[acp]. Hexadecanoyl-[acp] + Malonyl-[acyl-carrier protein] <=> 3-Oxostearoyl-[acp] + Acyl-carrier protein + CO2 (R07762, EC 2.3.1.41). Catalysed by 3-oxoacyl-[acyl-carrier-protein] synthase I: fabB.
- trans-Dec-2-enoyl-[acp] <=> cis-Dec-3-enoyl-[acp] (R07639, EC 5.3.3.14). Catalysed by 3-hydroxyacyl-[acyl-carrier protein] dehydratase / trans-2-decenoyl-[acyl-carrier protein] isomerase: fabA.
